Streptomycin biosynthesis in Streptococcus sp. FDAARGOS_520
Subsystem of 2420308.3 (emmamglass/Bacterial_Pathogens_GENRE_Database), a genome-scale metabolic model of Streptococcus sp. FDAARGOS_520. It holds 6 reactions and 8 genes.
The model file names no subsystems; reactions are grouped by the subsystem or pathway that their identifiers have in BiGG, VMH, KEGG or MetaCyc, so a group may be only a fragment of its pathway.
Gene identifiers with a prefix, such as fmo:C4N19_01680, appear to be sequence matches in KEGG and can belong to other species.

reaction | equation | compartment | EC | gene rule | PMID
rxn34232_c: Hexokinase | ATP + D-Glucose ⇌ D-glucose-6-phosphate + ADP + H+ | cytosol | 2.7.1.1, 2.7.1.2 | fmo:C4N19_01680 or sag:SAG0471 or myl:C3E77_01360 | -
rxn33715_c: Dttp:Alpha-D-Glucose-1-Phosphate Thymidylyltransferase | Glucose-1-phosphate + TTP ⇌ dTDPglucose + PPi | cytosol | 2.7.7.24 | sags:SaSA20_1019 | -
rxn33182_c: Dtdp-Glucose 4,6-Dehydratase | dTDPglucose → dTDP-4-oxo-6-deoxy-D-glucose + H2O | cytosol | 4.2.1.46 | san:gbs1271 | -
rxn02000_c: dTDP-4-dehydro-6-deoxy-D-glucose 3,5-epimerase | dTDP-4-oxo-6-deoxy-D-glucose ⇌ dTDP-4-oxo-L-rhamnose | cytosol | 5.1.3.13 | san:rmlC | -
rxn32259_c: Dtdp-4-Dehydrorhamnose Reductase | NADPH + H+ + dTDP-4-oxo-L-rhamnose ⇌ dTDP-rhamnose + NADP | cytosol | 1.1.1.133 | sag:SAG1424 | -
rxn28001_c: Myo-Inositol-1(Or 4)-Monophosphatase | Inositol 3-phosphate + H2O → Phosphate + L-Inositol | cytosol | 3.1.3.25 | sag:SAG0994 | -